KERATAN SULFATE SYNTHESIS in an organism or community that the file does not name
Subsystem of reduced_model_S15 (LewisLabUCSD/iCHO3K), a genome-scale metabolic model of an organism or community that the file does not name. It holds 22 reactions and 22 genes.

reaction | equation | compartment | EC | gene rule | PMID
beta-N-acetylglucosaminylglycopeptide beta-1,4-galactosyltransferase, Golgi | 2 udpgalactose + core4 g → 2 H+ + 2 udp c9h11n2o12p2 + keratan sulfate ii biosynthesis, precursor 1 | Golgi apparatus | - | B4galt5 or B4galt1 or B4galt3 or B4galt2 or B4galt4 | -
beta-galactoside alpha-2,3-sialyltransferase | cmp-n-acetylneuraminate + keratan sulfate ii biosynthesis, precursor 1 → H+ + cmp c9h12n3o8p + keratan sulfate ii boisynthesis, precursor 2 | Golgi apparatus | - | St3gal4 or LOC100754088 or St3gal2 or LOC113830741 | -
N-acetyllactosaminide beta-1,3-N-acetylglucosaminyltransferase, Golgi apparatus | udp-n-acetyl-d-glucosamine + keratan sulfate ii boisynthesis, precursor 2 → H+ + udp c9h11n2o12p2 + keratan sulfate ii biosynthesis, precursor 3 | Golgi apparatus | - | B3gnt2 or B3gnt4 or B4gat1 or B3gnt7 or B3gntl1 or B3gnt3 or B3gnt8 or B3gnt9 | -
beta-N-acetylglucosaminylglycopeptide beta-1,4-galactosyltransferase, Golgi | udpgalactose + keratan sulfate ii biosynthesis, precursor 3 → H+ + udp c9h11n2o12p2 + keratan sulfate ii biosynthesis, precursor 4 | Golgi apparatus | - | B4galt5 or B4galt1 or B4galt3 or B4galt2 or B4galt4 | -
N-acetyllactosaminide beta-1,3-N-acetylglucosaminyltransferase, Golgi apparatus | udp-n-acetyl-d-glucosamine + keratan sulfate ii biosynthesis, precursor 4 → H+ + udp c9h11n2o12p2 + keratan sulfate ii biosynthesis, precursor 5 | Golgi apparatus | - | B3gnt2 or B3gnt4 or B4gat1 or B3gnt7 or B3gntl1 or B3gnt3 or B3gnt8 or B3gnt9 | -
galactose/N-acetylglucosamine 6-O-sulfotransferase, Golgi apparatus | keratan sulfate ii biosynthesis, precursor 5 + 3'-phosphoadenosine 5'-phosphosulfate; (2r,3s,4r,5r)-5-(6-amino-9h-purin-9-yl)-4-hydroxy-2-({[(sulfonatooxy)phosphinato]oxy}methyl)oxolan-3-yl phosphate → H+ + keratan sulfate ii biosynthesis, precursor 6 + adenosine 3',5'-bismonophosphate | Golgi apparatus | - | Chst2 or Chst4 or Chst6 | -
beta-N-acetylglucosaminylglycopeptide beta-1,4-galactosyltransferase, Golgi | udpgalactose + keratan sulfate ii biosynthesis, precursor 6 → H+ + udp c9h11n2o12p2 + keratan sulfate ii biosynthesis, precursor 7 | Golgi apparatus | - | B4galt5 or B4galt1 or B4galt3 or B4galt2 or B4galt4 | -
N-acetyllactosaminide beta-1,3-N-acetylglucosaminyltransferase, Golgi apparatus | udp-n-acetyl-d-glucosamine + keratan sulfate ii biosynthesis, precursor 7 → H+ + udp c9h11n2o12p2 + keratan sulfate ii biosynthesis, precursor 8 | Golgi apparatus | - | B3gnt2 or B3gnt4 or B4gat1 or B3gnt7 or B3gntl1 or B3gnt3 or B3gnt8 or B3gnt9 | -
galactose/N-acetylglucosamine 6-O-sulfotransferase, Golgi apparatus | keratan sulfate ii biosynthesis, precursor 8 + 3'-phosphoadenosine 5'-phosphosulfate; (2r,3s,4r,5r)-5-(6-amino-9h-purin-9-yl)-4-hydroxy-2-({[(sulfonatooxy)phosphinato]oxy}methyl)oxolan-3-yl phosphate → H+ + keratan sulfate ii biosynthesis, precursor 9 + adenosine 3',5'-bismonophosphate | Golgi apparatus | - | Chst2 or Chst4 or Chst6 | -
beta-N-acetylglucosaminylglycopeptide beta-1,4-galactosyltransferase, Golgi | udpgalactose + keratan sulfate ii biosynthesis, precursor 9 → H+ + udp c9h11n2o12p2 + keratan sulfate ii biosynthesis, precursor 10 | Golgi apparatus | - | B4galt5 or B4galt1 or B4galt3 or B4galt2 or B4galt4 | -
galactose/N-acetylglucosamine 6-O-sulfotransferase, Golgi apparatus | keratan sulfate ii biosynthesis, precursor 10 + 3'-phosphoadenosine 5'-phosphosulfate; (2r,3s,4r,5r)-5-(6-amino-9h-purin-9-yl)-4-hydroxy-2-({[(sulfonatooxy)phosphinato]oxy}methyl)oxolan-3-yl phosphate → H+ + adenosine 3',5'-bismonophosphate + keratan sulfate ii (core 4-linked) | Golgi apparatus | - | Chst1 or Chst3 | -
beta-galactoside alpha-2,3-sialyltransferase (core 2) | cmp-n-acetylneuraminate + core2 g → H+ + cmp c9h12n3o8p + keratan sulfate ii biosynthesis, precursor 1 | Golgi apparatus | - | St3gal4 or LOC100754088 or St3gal2 or LOC113830741 | -
beta-N-acetylglucosaminylglycopeptide beta-1,4-galactosyltransferase, Golgi | udpgalactose + keratan sulfate ii biosynthesis, precursor 1 → H+ + udp c9h11n2o12p2 + keratan sulfate ii biosynthesis, precursor 2 | Golgi apparatus | - | B4galt5 or B4galt1 or B4galt3 or B4galt2 or B4galt4 | -
N-acetyllactosaminide beta-1,3-N-acetylglucosaminyltransferase, Golgi apparatus | udp-n-acetyl-d-glucosamine + keratan sulfate ii biosynthesis, precursor 2 → H+ + udp c9h11n2o12p2 + keratan sulfate ii biosynthesis, precursor 3 | Golgi apparatus | - | B3gnt2 or B3gnt4 or B4gat1 or B3gnt7 or B3gntl1 or B3gnt3 or B3gnt8 or B3gnt9 | -
beta-N-acetylglucosaminylglycopeptide beta-1,4-galactosyltransferase, Golgi | udpgalactose + keratan sulfate ii biosynthesis, precursor 3 → H+ + udp c9h11n2o12p2 + keratan sulfate ii biosynthesis, precursor 4 | Golgi apparatus | - | B4galt5 or B4galt1 or B4galt3 or B4galt2 or B4galt4 | -
N-acetyllactosaminide beta-1,3-N-acetylglucosaminyltransferase, Golgi apparatus | udp-n-acetyl-d-glucosamine + keratan sulfate ii biosynthesis, precursor 4 → H+ + udp c9h11n2o12p2 + keratan sulfate ii biosynthesis, precursor 5 | Golgi apparatus | - | B3gnt2 or B3gnt4 or B4gat1 or B3gnt7 or B3gntl1 or B3gnt3 or B3gnt8 or B3gnt9 | -
galactose/N-acetylglucosamine 6-O-sulfotransferase, Golgi apparatus | keratan sulfate ii biosynthesis, precursor 5 + 3'-phosphoadenosine 5'-phosphosulfate; (2r,3s,4r,5r)-5-(6-amino-9h-purin-9-yl)-4-hydroxy-2-({[(sulfonatooxy)phosphinato]oxy}methyl)oxolan-3-yl phosphate → H+ + keratan sulfate ii biosynthesis, precursor 6 + adenosine 3',5'-bismonophosphate | Golgi apparatus | - | Chst2 or Chst4 or Chst6 | -
beta-N-acetylglucosaminylglycopeptide beta-1,4-galactosyltransferase, Golgi | udpgalactose + keratan sulfate ii biosynthesis, precursor 6 → H+ + udp c9h11n2o12p2 + keratan sulfate ii biosynthesis, precursor 7 | Golgi apparatus | - | B4galt5 or B4galt1 or B4galt3 or B4galt2 or B4galt4 | -
N-acetyllactosaminide beta-1,3-N-acetylglucosaminyltransferase, Golgi apparatus | udp-n-acetyl-d-glucosamine + keratan sulfate ii biosynthesis, precursor 7 → H+ + udp c9h11n2o12p2 + keratan sulfate ii biosynthesis, precursor 8 | Golgi apparatus | - | B3gnt2 or B3gnt4 or B4gat1 or B3gnt7 or B3gntl1 or B3gnt3 or B3gnt8 or B3gnt9 | -
galactose/N-acetylglucosamine 6-O-sulfotransferase, Golgi apparatus | keratan sulfate ii biosynthesis, precursor 8 + 3'-phosphoadenosine 5'-phosphosulfate; (2r,3s,4r,5r)-5-(6-amino-9h-purin-9-yl)-4-hydroxy-2-({[(sulfonatooxy)phosphinato]oxy}methyl)oxolan-3-yl phosphate → H+ + keratan sulfate ii biosynthesis, precursor 9 + adenosine 3',5'-bismonophosphate | Golgi apparatus | - | Chst2 or Chst4 or Chst6 | -
beta-N-acetylglucosaminylglycopeptide beta-1,4-galactosyltransferase, Golgi | udpgalactose + keratan sulfate ii biosynthesis, precursor 9 → H+ + udp c9h11n2o12p2 + keratan sulfate ii biosynthesis, precursor 10 | Golgi apparatus | - | B4galt5 or B4galt1 or B4galt3 or B4galt2 or B4galt4 | -
galactose/N-acetylglucosamine 6-O-sulfotransferase, Golgi apparatus | keratan sulfate ii biosynthesis, precursor 10 + 3'-phosphoadenosine 5'-phosphosulfate; (2r,3s,4r,5r)-5-(6-amino-9h-purin-9-yl)-4-hydroxy-2-({[(sulfonatooxy)phosphinato]oxy}methyl)oxolan-3-yl phosphate → H+ + adenosine 3',5'-bismonophosphate + keratan sulfate ii (core 2-linked) | Golgi apparatus | - | Chst1 or Chst3 | -